One subsystem of ecoli1 (iGEM-IISERP/Dry-Lab-2021), a genome-scale metabolic model of Escherichia coli str. K-12 substr. MG1655: 8 reactions and 10 genes.

1. Inorganic diphosphatase, EC 3.6.1.1
   Diphosphate + H2O → H+ + 2 Phosphate  (cytosol)
   Genes: umpG or ppx or ppa

2. Isocitrate lyase, EC 4.1.3.1
   Isocitrate → Glyoxylate + Succinate  (cytosol)
   Genes: aceA

3. Malate synthase, EC 2.3.3.9
   Acetyl-CoA + Glyoxylate + H2O → H+ + L-Malate + CoA  (cytosol)
   Genes: aceB or glcB

4. Malic enzyme (NAD), EC 1.1.1.38, 1.1.1.39
   NAD+ + L-Malate → Pyruvate + NADH + CO2  (cytosol)
   Genes: maeA

5. Malic enzyme (NADP), EC 1.1.1.40
   L-Malate + NADP+ → NADPH + Pyruvate + CO2  (cytosol)
   Genes: maeB

6. Inorganic triphosphatase, EC 3.6.1.25
   Inorganic triphosphate + H2O → H+ + Phosphate + Diphosphate  (cytosol)
   Genes: ppx or umpG

7. Phosphoenolpyruvate carboxykinase, EC 4.1.1.49
   ATP + Oxaloacetate → Phosphoenolpyruvate + ADP + CO2  (cytosol)
   Genes: pck

8. Phosphoenolpyruvate carboxylase, EC 4.1.1.31
   Phosphoenolpyruvate + H2O + CO2 → H+ + Phosphate + Oxaloacetate  (cytosol)
   Genes: ppc

Genes: umpG, ppx, ppa, pck, maeA, aceA, ppc, aceB, glcB, maeB

Subsystem: Anaplerotic Reactions